AGORA2 Staphylococcus aureus subsp aureus 21178: Cholesterol metabolism
Organism: Staphylococcus aureus subsp aureus 21178
6 reactions and 5 genes.

1. Dimethylallyltranstransferase, EC 2.5.1.1
   Dimethylallyl diphosphate + Isopentenyl diphosphate => Geranyl diphosphate + Diphosphate  (cytosol)
   Genes: unknown gene and SA21178_RS05470 and unknown genes
   Rhea 22411; KEGG R01658; MetaNetX MNXR97512

2. Geranyltranstransferase, EC 2.5.1.10
   Geranyl diphosphate + Isopentenyl diphosphate => Farnesyl diphosphate + Diphosphate  (cytosol)
   Genes: unknown gene and SA21178_RS05470 and unknown genes
   Rhea 19364; KEGG R02003; MetaNetX MNXR99634

3. farnesyl-diphosphate:farnesyl-diphosphate farnesyltransferase (4,4-diapophytoene forming)
   2 Farnesyl diphosphate => Dehydrosqualene + 2 Diphosphate  (cytosol)
   Genes: SA21178_RS11245
   MetaNetX MNXR67183

4. Farnesyltranstransferase, EC 2.5.1.29
   Farnesyl diphosphate + Isopentenyl diphosphate => 2-trans,6-trans,10-trans-geranylgeranyl diphosphate(3-) + Diphosphate  (cytosol)
   Genes: SA21178_RS04580 or SA21178_RS04570
   MetaNetX MNXR55435

5. Farnesyltranstransferase (Trans, Trans, Cis-Geranylgeranyl Diphosphate-Generating), EC 2.5.1.-
   Farnesyl diphosphate + Isopentenyl diphosphate => Diphosphate + trans,trans,cis-Geranylgeranyl diphosphate  (cytosol)
   Genes: SA21178_RS17600
   MetaNetX MNXR99666

6. (R)-Mevalonate:NADP+ Oxidoreductase (Coa Acylating), EC 1.1.1.34
   CoA + (R)-mevalonate + 2 NADP+ <=> 2 H+ + Hydroxymethylglutaryl-CoA + 2 NADPH  (cytosol)
   MetaNetX MNXR2981

Genes: SA21178_RS05470, SA21178_RS11245, SA21178_RS04580, SA21178_RS04570, SA21178_RS17600